One subsystem of AGORA2 Lactobacillus casei 12A, a genome-scale metabolic model of Lactobacillus casei 12A, version 2.01: 11 reactions and 9 genes.
Reactions are grouped by the subsystem they have in other AGORA2 strains.

1. acetyl-CoA C-acyltransferase (butanoyl-CoA) (r), EC 2.3.1.16
   Acetyl-CoA + Butanoyl-CoA <=> 3-Oxohexanoyl-CoA + CoA  (cytoplasm)
   Genes: WP_003566054.1 or P258_RS0100475 or P258_RS0100475

2. acetyl-CoA C-acyltransferase (hexanoyl-CoA) (r), EC 2.3.1.16
   Acetyl-CoA + Hexanoyl-CoA (n-C6:0CoA) <=> 3-Oxooctanoyl-CoA + CoA  (cytoplasm)
   Genes: WP_003566054.1 or P258_RS0100475

3. acetyl-CoA C-acyltransferase (octanoyl-CoA) (r), EC 2.3.1.16
   Acetyl-CoA + Octanoyl-CoA (n-C8:0CoA) <=> 3-Oxodecanoyl-CoA + CoA  (cytoplasm)
   Genes: P258_RS0100475 or WP_003566054.1

4. acetyl-CoA C-acyltransferase (decanoyl-CoA) (r), EC 2.3.1.16
   Acetyl-CoA + Decanoyl-CoA (n-C10:0CoA) <=> 3-Oxododecanoyl-CoA + CoA  (cytoplasm)
   Genes: P258_RS0100475 or WP_003566054.1

5. acetyl-CoA C-acyltransferase (dodecanoyl-CoA) (r), EC 2.3.1.16
   Acetyl-CoA + Dodecanoyl-CoA (n-C12:0CoA) <=> 3-Oxotetradecanoyl-CoA + CoA  (cytoplasm)
   Genes: P258_RS0100475 or WP_003566054.1

6. acetyl-CoA C-acyltransferase (tetradecanoyl-CoA) (r), EC 2.3.1.16
   Acetyl-CoA + Tetradecanoyl-CoA (n-C14:0CoA) <=> 3-oxopalmitoyl-CoA(4-) + CoA  (cytoplasm)
   Genes: P258_RS0100475 or WP_003566054.1

7. O-Acylcarnitine acylhydrolase
   H2O + O-Acylcarnitine <=> R total + L-Carnitine + H+  (cytoplasm)
   Genes: P258_RS0101675

8. Acetyl Coenzyme A Carboxylase, EC 6.4.1.2
   Acetyl-CoA + ATP + Bicarbonate => ADP + H+ + Malonyl-CoA + phosphate  (cytoplasm)
   Genes: P258_RS0110295

9. Malonyl Coenzyme A-Acp Transacylase, EC 2.3.1.85
   acyl carrier protein + Malonyl-CoA <=> CoA + Malonyl-[acyl-carrier protein]  (cytoplasm)
   Genes: P258_RS0106435

10. Acetyl Coenzyme A Acp Transacylase, EC 2.3.1.38
   acyl carrier protein + Acetyl-CoA <=> Acetyl-ACP + CoA  (cytoplasm)
   Genes: P258_RS0106445 and P258_RS0113100

11. Palmitoyl-CoA:retinol O-acyltransferase
   O2 + Palmitoyl-CoA (n-C16:0CoA) + All-trans-Retinol => Retinyl Palmitate + CoA + H2O  (cytoplasm)
   Genes: WP_003564336.1 or P258_RS0109910

Subsystem: Fatty acid oxidation